Cardiolipin Biosynthesis CL(16:0/18:0/22:5(7Z,10Z,13Z,16Z,19Z)/20:4(5Z,8Z,11Z,14Z)) (SMP0206060)

Organism: Homo sapiens
Category: Metabolic

Description
Cardiolipin (CL) is an important component of the inner mitochondrial membrane where it constitutes about 20% of the total lipid composition. It is essential for the optimal function of numerous enzymes that are involved in mitochondrial energy metabolism (Wikipedia). Cardiolipin biosynthesis occurs mainly in the mitochondria, but there also exists an alternative synthesis route for CDP-diacylglycerol that takes place in the endoplasmic reticulum. This second route may supplement this pathway. All membrane-localized enzymes are coloured dark green in the image. First, dihydroxyacetone phosphate (or glycerone phosphate) from glycolysis is used by the cytosolic enzyme glycerol-3-phosphate dehydrogenase [NAD(+)] to synthesize sn-glycerol 3-phosphate. Second, the mitochondrial outer membrane enzyme glycerol-3-phosphate acyltransferase esterifies an acyl-group to the sn-1 position of sn-glycerol 3-phosphate to form 1-acyl-sn-glycerol 3-phosphate (lysophosphatidic acid or LPA). Third, the enzyme 1-acyl-sn-glycerol-3-phosphate acyltransferase converts LPA into phosphatidic acid (PA or 1,2-diacyl-sn-glycerol 3-phosphate) by esterifying an acyl-group to the sn-2 position of the glycerol backbone. PA is then transferred to the inner mitochondrial membrane to continue cardiolipin synthesis. Fourth, magnesium-dependent phosphatidate cytidylyltransferase catalyzes the conversion of PA into CDP-diacylglycerol. Fifth, CDP-diacylglycerol--glycerol-3-phosphate 3-phosphatidyltransferase synthesizes phosphatidylglycerophosphate (PGP). Sixth, phosphatidylglycerophosphatase and protein-tyrosine phosphatase dephosphorylates PGP to form phosphatidylglycerol (PG). Last, cardiolipin synthase catalyzes the synthesis of cardiolipin by transferring a phosphatidyl group from a second CDP-diacylglycerol to PG. It requires a divalent metal cation cofactor.

Proteins
Glycerol-3-phosphate dehydrogenase [NAD(+)], cytoplasmic (GPD1, P21695); 1-Acyl-sn-glycerol-3-phosphate acyltransferase epsilon (AGPAT5, Q9NUQ2); Phosphatidate cytidylyltransferase 2 (CDS2, O95674); CDP-diacylglycerol--glycerol-3-phosphate 3-phosphatidyltransferase, mitochondrial (PGS1, Q32NB8); Phosphatidylglycerophosphatase and protein-tyrosine phosphatase 1 (PTPMT1, Q8WUK0); Cardiolipin synthase (CRLS1, Q9UJA2); Glycerol-3-phosphate acyltransferase

Genes in the diagram
GPAM

Metabolites
CDP-DG(16:0/18:0); CDP-DG(22:5(7Z,10Z,13Z,16Z,19Z)/20:4(5Z,8Z,11Z,14Z)); Coenzyme A; Cytidine monophosphate; Cytidine triphosphate; Dihydroxyacetone phosphate; Glycerol 3-phosphate; Hydrogen Ion; LysoPA(16:0/0:0); NAD; NADH; PA(16:0/18:0); PG(16:0/16:0); PGP(16:0/18:0); Phosphate; Pyrophosphate; Stearoyl-CoA; Water

Reactions among these elements
1. Dihydroxyacetone phosphate + NADH => Glycerol 3-phosphate + NAD; enzyme: Glycerol-3-phosphate dehydrogenase [NAD(+)], cytoplasmic (GPD1)
2. LysoPA(16:0/0:0) + Stearoyl-CoA => PA(16:0/18:0) + Coenzyme A; enzyme: 1-Acyl-sn-glycerol-3-phosphate acyltransferase epsilon (AGPAT5)
3. Cytidine triphosphate + PA(16:0/18:0) => Pyrophosphate + CDP-DG(16:0/18:0); enzyme: Phosphatidate cytidylyltransferase 2 (CDS2)
4. CDP-DG(16:0/18:0) + Glycerol 3-phosphate => PGP(16:0/18:0) + Cytidine monophosphate; enzyme: CDP-diacylglycerol--glycerol-3-phosphate 3-phosphatidyltransferase, mitochondrial (PGS1)

References
PMID 16678169, PMID 21173190, PMID 22409430, PMID 16460752, PMID 24549054, PMID 7772607, PMID 14702039, PMID 17974005